2702.422 (emmamglass/bacterialvaginosis_interactions): Glyoxylate and dicarboxylate metabolism
Organism: Gardnerella vaginalis
3 reactions and 4 genes.
The model file names no subsystems; reactions are grouped by the subsystem or pathway that their identifiers have in BiGG, VMH, KEGG or MetaCyc, so a group may be only a fragment of its pathway.
Gene identifiers with a prefix, such as cgy:CGLY_10085, appear to be sequence matches in KEGG and can belong to other species.

1. Phosphoglycolate Phosphatase, Glyoxysomal (rxn35247_c), EC 3.1.3.18
   2-Phosphoglycolate + H2O => Glycolate + Phosphate  (cytosol)
   Genes: cgy:CGLY_10085 or gvh:HMPREF9231_0751

2. Formyltetrahydrofolate Hydrolase (rxn32194_c), EC 3.5.1.10
   10-Formyltetrahydrofolate + H2O <=> Formate + Tetrahydrofolate + H+  (cytosol)
   Genes: hae:halTADL_3051

3. 1,2-Ethanediol:Nad+ Oxidoreductase (rxn01305_c), EC 1.1.1.77
   1,2-Ethanediol + NAD <=> NADH + H+ + Glycolaldehyde  (cytosol)
   Genes: gvh:HMPREF9231_0868